Selenocompound metabolism in an organism or community that the file does not name
Subsystem of Model Exported from COBRA Toolbox (emilpaulitz/PCM), a genome-scale metabolic model of an organism or community that the file does not name. It holds 12 reactions and 8 genes.

1. 5-methyltetrahydropteroyltri-L-glutamate:L-selenohomocysteine Se-methyltransferase
   5-Methyltetrahydropteroyltri-L-glutamate + Selenohomocysteine => Tetrahydropteroyltri-L-glutamate + L-Selenomethionine  (chloroplast)
   Genes: ATCol_0_5G27810

2. hydrogen selenide:NADP+ oxidoreductase, EC 1.8.1.9
   3 NADPH + 5 H+, proton + Selenite => 3 H2O, water + 3 NADP+ + Hydrogen selenide  (chloroplast)
   Genes: ATCol_0_2G46020

3. Hydrogen-sulfide:ferredoxin oxidoreductase, EC 1.8.7.1
   3 H2O, water + 6 Oxidized ferredoxin + Hydrogen selenide => 8 H+, proton + 6 Reduced ferredoxin + Selenite  (chloroplast)
   Genes: ATCol_0_5G13240

4. L-selenocysteine selenide-lyase (L-alanine-forming), EC 4.4.1.16
   NADH + H+, proton + L-Selenocysteine => L-Alanine + Hydrogen selenide + NAD+  (chloroplast)
   Genes: ATCol_0_1G17090

5. L-selenocysteine selenide-lyase (L-alanine-forming) (reversible), EC 4.4.1.16
   L-Alanine + Hydrogen selenide + NAD+ => NADH + H+, proton + L-Selenocysteine  (chloroplast)
   Genes: ATCol_0_1G17090

6. Hydrogen-sulfide:ferredoxin oxidoreductase (reversible), EC 1.8.7.1
   8 H+, proton + 6 Reduced ferredoxin + Selenite => 3 H2O, water + 6 Oxidized ferredoxin + Hydrogen selenide  (chloroplast)
   Genes: ATCol_0_5G13240

7. methaneselenol:NADP+ oxidoreductase (reversible)
   2 H2O, water + 2 NADP+ + Methaneselenol => 2 NADPH + 2 H+, proton + Methylselenic acid  (chloroplast)
   Genes: ATCol_0_2G46020

8. ATP:selenate adenylyltransferase
   Adenosine 5-triphosphate + H+, proton + Selenate => Diphosphate, Pyrophosphate + Adenylyl selenate  (chloroplast)
   Genes: ATCol_0_3G31240
   Note: Imported from aragem model, gpr from Uniprot

9. ATP:selenate adenylyltransferase
   Adenosine 5-triphosphate + H+, proton + Selenate => Diphosphate, Pyrophosphate + Adenylyl selenate  (chloroplast)
   Genes: ATCol_0_4G26110
   Note: Imported from aragem model, gpr from Uniprot

10. ATP:selenate adenylyltransferase
   Adenosine 5-triphosphate + H+, proton + Selenate => Diphosphate, Pyrophosphate + Adenylyl selenate  (chloroplast)
   Genes: ATCol_0_5G41830
   Note: Imported from aragem model, gpr from Uniprot

11. methaneselenol:NADP+ oxidoreductase
   2 NADPH + 2 H+, proton + Methylselenic acid => 2 H2O, water + 2 NADP+ + Methaneselenol  (chloroplast)
   Genes: ATCol_0_2G46020

12. O3-Acetyl-L-serine acetate-lyase (adding hydrogen sulfide), EC 2.5.1.47
   O-Acetyl-L-serine + Hydrogen selenide => Acetate + H+, proton + L-Selenocysteine  (chloroplast)
   Genes: ATCol_0_2G48070